# 2-Oxocarboxylic acid metabolism - Helicobacter pylori SNT49
KEGG pathway hen01210
Organism: Helicobacter pylori SNT49 (Prokaryotes > Bacteria > Campylobacterota > Helicobacter)
Derived from the reference map by orthology, which does not show that the pathway is active here.
Class: Pathway map

2-Oxocarboxylic acids, also called 2-oxo acids and alpha-keto acids, are the most elementary set of metabolites that includes pyruvate (2-oxopropanoate), 2-oxobutanoate, oxaloacetate (2-oxosuccinate) and 2-oxoglutarate. This diagram illustrates the architecture of chain extension and modification reaction modules for 2-oxocarboxylic acids. The chain extension module RM001 is a tricarboxylic pathway where acetyl-CoA derived carbon is used to extend the chain length by one. The chain modification modules RM002 (including RM032) and RM033, together with a reductive amination step (RC00006 or RC00036), generate basic and branched-chain amino acids, respectively. The modification module RM030 is used in the biosynthesis of glucosinolates, a class of plant secondary metabolites, for conversion to oxime followed by addition of thio-glucose moiety. Furthermore, the chain extension from 2-oxoadipate to 2-oxosuberate is followed by coenzyme B biosynthesis in methonogenic archaea.

Citrate cycle, first carbon oxidation, oxaloacetate => 2-oxoglutarate (module M00010, complete in this genome):
Step 1: Oxaloacetate + Acetyl-CoA => Citrate. Citrate + CoA <=> Acetyl-CoA + H2O + Oxaloacetate (R00351, EC 2.3.3.1). Catalysed by citrate synthase: gltA (HPSNT_00115).
Step 2: Citrate => Isocitrate. Citrate <=> cis-Aconitate + H2O (R01325, EC 4.2.1.3). Catalysed by aconitate hydratase 2 / 2-methylisocitrate dehydratase: HPSNT_04020. Then: Isocitrate <=> cis-Aconitate + H2O (R01900, EC 4.2.1.3). Catalysed by aconitate hydratase 2 / 2-methylisocitrate dehydratase: HPSNT_04020. Alternatively: Citrate <=> Isocitrate (R01324, EC 4.2.1.3). Catalysed by aconitate hydratase 2 / 2-methylisocitrate dehydratase: HPSNT_04020.
Step 3: Isocitrate => 2-Oxoglutarate. Isocitrate + NADP+ <=> Oxalosuccinate + NADPH + H+ (R01899, EC 1.1.1.42). Catalysed by isocitrate dehydrogenase: HPSNT_00120. Then: Oxalosuccinate <=> 2-Oxoglutarate + CO2 (R00268, EC 1.1.1.42). Catalysed by isocitrate dehydrogenase: HPSNT_00120. Alternatively: Isocitrate + NADP+ <=> 2-Oxoglutarate + CO2 + NADPH + H+ (R00267, EC 1.1.1.42). Catalysed by isocitrate dehydrogenase: HPSNT_00120.

Valine/isoleucine biosynthesis, pyruvate => valine / 2-oxobutanoate => isoleucine (module M00019, partly present):
Step 1: Pyruvate => (S)-2-Acetolactate. Reaction R00226. No gene is listed for this step.
Step 2: (S)-2-Acetolactate <=> 3-Hydroxy-3-methyl-2-oxobutanoic acid (R05071, EC 1.1.1.86). Catalysed by ketol-acid reductoisomerase: HPSNT_01830.
Step 3: 3-Hydroxy-3-methyl-2-oxobutanoic acid => (R)-2,3-Dihydroxy-3-methylbutanoate. (R)-2,3-Dihydroxy-3-methylbutanoate + NADP+ <=> 3-Hydroxy-3-methyl-2-oxobutanoic acid + NADPH + H+ (R04440, EC 1.1.1.86). Catalysed by ketol-acid reductoisomerase: HPSNT_01830.
- Alternative to steps 2-3: (S)-2-Acetolactate => (R)-2,3-Dihydroxy-3-methylbutanoate. (R)-2,3-Dihydroxy-3-methylbutanoate + NADP+ <=> (S)-2-Acetolactate + NADPH + H+ (R04439, EC 1.1.1.86). Catalysed by ketol-acid reductoisomerase: HPSNT_01830.
Step 4: (R)-2,3-Dihydroxy-3-methylbutanoate => 3-Methyl-2-oxobutanoic acid. Reaction R04441. No gene is listed for this step.
Step 5: 3-Methyl-2-oxobutanoic acid <=> L-Valine. L-Valine + 2-Oxoglutarate <=> 3-Methyl-2-oxobutanoic acid + L-Glutamate (R01214, EC 2.6.1.42). Catalysed by branched-chain amino acid aminotransferase: HPSNT_07265.
Step 6: New starting compound: 2-Oxobutanoate => (S)-2-Aceto-2-hydroxybutanoate. Reaction R08648. No gene is listed for this step.
Step 7: (S)-2-Aceto-2-hydroxybutanoate <=> (R)-3-Hydroxy-3-methyl-2-oxopentanoate (R05069, EC 1.1.1.86). Catalysed by ketol-acid reductoisomerase: HPSNT_01830.
Step 8: (R)-3-Hydroxy-3-methyl-2-oxopentanoate => (R)-2,3-Dihydroxy-3-methylpentanoate. (R)-2,3-Dihydroxy-3-methylpentanoate + NADP+ <=> (R)-3-Hydroxy-3-methyl-2-oxopentanoate + NADPH + H+ (R05068, EC 1.1.1.86). Catalysed by ketol-acid reductoisomerase: HPSNT_01830.
Step 9: (R)-2,3-Dihydroxy-3-methylpentanoate => (S)-3-Methyl-2-oxopentanoic acid. Reaction R05070. No gene is listed for this step.
Step 10: (S)-3-Methyl-2-oxopentanoic acid <=> L-Isoleucine. L-Isoleucine + 2-Oxoglutarate <=> (S)-3-Methyl-2-oxopentanoic acid + L-Glutamate (R02199, EC 2.6.1.42). Catalysed by branched-chain amino acid aminotransferase: HPSNT_07265.

Further reactions:
- L-Aspartate => 4-Phospho-L-aspartate. ATP + L-Aspartate <=> ADP + 4-Phospho-L-aspartate (R00480, EC 2.7.2.4). Catalysed by aspartate kinase: HPSNT_06160.
- 4-Phospho-L-aspartate => L-Aspartate 4-semialdehyde. L-Aspartate 4-semialdehyde + Orthophosphate + NADP+ <=> 4-Phospho-L-aspartate + NADPH + H+ (R02291, EC 1.2.1.11). Catalysed by aspartate-semialdehyde dehydrogenase: HPSNT_05935.
- Links 2-Oxoglutarate + L-Phenylalanine and L-Glutamate + Phenylpyruvate. L-Phenylalanine + 2-Oxoglutarate <=> Phenylpyruvate + L-Glutamate (R00694, EC 2.6.1.1). Catalysed by aspartate aminotransferase: HPSNT_03470.
- Links 2-Oxoglutarate + L-Tyrosine and L-Glutamate + 3-(4-Hydroxyphenyl)pyruvate. L-Tyrosine + 2-Oxoglutarate <=> 3-(4-Hydroxyphenyl)pyruvate + L-Glutamate (R00734, EC 2.6.1.1). Catalysed by aspartate aminotransferase: HPSNT_03470.
- 2-Oxoglutarate => Succinyl-CoA. 2 Reduced ferredoxin + Succinyl-CoA + CO2 + 2 H+ <=> 2 Oxidized ferredoxin + 2-Oxoglutarate + CoA (R01197, EC 1.2.7.11, 1.2.7.3). Catalysed by 2-oxoglutarate/2-oxoacid ferredoxin oxidoreductase subunit alpha: oorA (HPSNT_03030); 2-oxoglutarate/2-oxoacid ferredoxin oxidoreductase subunit beta: oorB (HPSNT_03035); 2-oxoglutarate ferredoxin oxidoreductase subunit delta: oorD (HPSNT_03025); 2-oxoglutarate ferredoxin oxidoreductase subunit gamma: oorC (HPSNT_03040).
- Pyruvate => Acetyl-CoA. 2 Reduced ferredoxin + Acetyl-CoA + CO2 + 2 H+ <=> 2 Oxidized ferredoxin + Pyruvate + CoA (R01196, EC 1.2.7.1, 1.2.7.11). Catalysed by pyruvate ferredoxin oxidoreductase alpha subunit: porA (HPSNT_05510); pyruvate ferredoxin oxidoreductase beta subunit: HPSNT_05515; pyruvate ferredoxin oxidoreductase delta subunit: porD (HPSNT_05505); pyruvate ferredoxin oxidoreductase gamma subunit: HPSNT_05500; 2-oxoglutarate/2-oxoacid ferredoxin oxidoreductase subunit alpha: oorA; 2-oxoglutarate/2-oxoacid ferredoxin oxidoreductase subunit beta: oorB.
- Pyruvate => Acetyl-CoA. Pyruvate + CoA + Oxidized flavodoxin <=> Acetyl-CoA + CO2 + Reduced flavodoxin (R10866, EC 1.2.8.1). Catalysed by pyruvate synthase (flavodoxin) subunit D: porD.
- 2-Oxobutanoate => Propanoyl-CoA. 2 Oxidized ferredoxin + 2-Oxobutanoate + CoA <=> 2 Reduced ferredoxin + Propanoyl-CoA + CO2 + 2 H+ (R01199, EC 1.2.7.1). Catalysed by pyruvate ferredoxin oxidoreductase alpha subunit: porA; pyruvate ferredoxin oxidoreductase beta subunit: HPSNT_05515; pyruvate ferredoxin oxidoreductase delta subunit: porD; pyruvate ferredoxin oxidoreductase gamma subunit: HPSNT_05500.
- 2-Oxobutanoate <=> (S)-2-Aminobutanoate. (S)-2-Aminobutanoate + 2-Oxoglutarate <=> 2-Oxobutanoate + L-Glutamate (R10991, EC 2.6.1.42). Catalysed by branched-chain amino acid aminotransferase: HPSNT_07265.
- Oxaloacetate <=> L-Aspartate. L-Aspartate + 2-Oxoglutarate <=> Oxaloacetate + L-Glutamate (R00355, EC 2.6.1.1). Catalysed by aspartate aminotransferase: HPSNT_03470.
- 4-Methyl-2-oxopentanoate <=> L-Leucine. L-Leucine + 2-Oxoglutarate <=> 4-Methyl-2-oxopentanoate + L-Glutamate (R01090, EC 2.6.1.42). Catalysed by branched-chain amino acid aminotransferase: HPSNT_07265.
- Links 2-Oxo-5-methylthiopentanoic acid and Homomethionine. 2-Oxo-5-methylthiopentanoic acid + L-Amino acid <=> Homomethionine + 2-Oxo acid (R08622, EC 2.6.1.-). Catalysed by branched-chain amino acid aminotransferase: HPSNT_07265.
- Links 2-Oxo-6-methylthiohexanoic acid and Dihomomethionine. 2-Oxo-6-methylthiohexanoic acid + L-Amino acid <=> Dihomomethionine + 2-Oxo acid (R08626, EC 2.6.1.-). Catalysed by branched-chain amino acid aminotransferase: HPSNT_07265.

Modules complete in this genome:
- Citrate cycle, first carbon oxidation, oxaloacetate => 2-oxoglutarate (M00010)
- Pyruvate oxidation, pyruvate => acetyl-CoA (M00307)
